# Valine, leucine and isoleucine degradation - Sulfitobacter sp. DSM 110093
KEGG pathway sulm00280
Organism: Sulfitobacter sp. DSM 110093 (Prokaryotes > Bacteria > Alphaproteobacteria > Rhodobacterales)
Genes are placed on KEGG's reference pathway by orthology. The organism may not use every step.
Only part of this genome's gene assignments is listed here.
Class: Metabolism > Amino acid metabolism

Propanoyl-CoA metabolism, propanoyl-CoA => succinyl-CoA (module M00741, partly present):
Step 1: Propanoyl-CoA => (S)-Methylmalonyl-CoA. ATP + Propanoyl-CoA + HCO3- <=> ADP + Orthophosphate + (S)-Methylmalonyl-CoA (R01859, EC 6.4.1.3). Catalysed by propionyl-CoA carboxylase alpha subunit: accA1_1 (DSM110093_00977); propionyl-CoA carboxylase beta subunit: pccB (DSM110093_00971).
Step 2: (S)-Methylmalonyl-CoA <=> (R)-Methylmalonyl-CoA. Reaction R02765.
Step 3: (R)-Methylmalonyl-CoA <=> Succinyl-CoA (R00833, EC 5.4.99.2). Catalysed by methylmalonyl-CoA mutase: scpA_1 (DSM110093_00979).

Further reactions:
(S)-3-Hydroxyisobutyrate <=> (S)-Methylmalonate semialdehyde. (S)-3-Hydroxyisobutyrate + NAD+ <=> (S)-Methylmalonate semialdehyde + NADH + H+ (R05066, EC 1.1.1.31). Catalysed by 3-hydroxyisobutyrate dehydrogenase: mmsB (DSM110093_01824).
Acetoacetate <=> Acetoacetyl-CoA. Succinyl-CoA + Acetoacetate <=> Succinate + Acetoacetyl-CoA (R00410, EC 2.8.3.5). Catalysed by 3-oxoacid CoA-transferase subunit B: scoB (DSM110093_00884).
2-Methyl-3-oxopropanoate => Propanoyl-CoA. 2-Methyl-3-oxopropanoate + CoA + NAD+ <=> Propanoyl-CoA + CO2 + NADH + H+ (R00922, EC 1.2.1.27). Catalysed by malonate-semialdehyde dehydrogenase (acetylating) / methylmalonate-semialdehyde dehydrogenase: bauC (DSM110093_01820).
